Cardiolipin Biosynthesis CL(i-13:0/18:2(9Z,11Z)/i-21:0/i-20:0) (SMP0055222, PW056130)

Organism: Homo sapiens
Category: Disease

Steps:
1. NADH + Dihydroxyacetone phosphate + Hydrogen Ion => NAD + Glycerol 3-phosphate; enzyme: Glycerol-3-phosphate dehydrogenase [NAD(+)], cytoplasmic (GPD1)
2. Isotridecanoyl-CoA + Glycerol 3-phosphate => Coenzyme A + LPA(i-13:0/0:0); enzyme: Glycerol-3-phosphate acyltransferase 1, mitochondrial (GPAM)
3. LPA(i-13:0/0:0) + (9Z,11Z)-Octadecadienoyl-CoA => PA(i-13:0/18:2(9Z,11Z)) + Coenzyme A; enzyme: 1-acyl-sn-glycerol-3-phosphate acyltransferase epsilon (AGPAT5)
4. PA(i-13:0/18:2(9Z,11Z)) + Cytidine triphosphate => CDP-DG(i-13:0/18:2(9Z,11Z)) + Pyrophosphate; enzyme: Phosphatidate cytidylyltransferase 2 (CDS2); EC 2.7.7.41
5. CDP-DG(i-13:0/18:2(9Z,11Z)) + Glycerol 3-phosphate => Cytidine monophosphate + PGP(i-13:0/18:2(9Z,11Z)); enzyme: CDP-diacylglycerol--glycerol-3-phosphate 3-phosphatidyltransferase, mitochondrial (PGS1); EC 2.7.8.5
6. Water + PGP(i-13:0/18:2(9Z,11Z)) => PG(i-13:0/18:2(9Z,11Z)) + Phosphate; enzyme: Phosphatidylglycerophosphatase and protein-tyrosine phosphatase 1 (PTPMT1)
7. CDP-DG(i-21:0/i-20:0) + PG(i-13:0/18:2(9Z,11Z)) => Cytidine monophosphate + CL(i-13:0/18:2(9Z,11Z)/i-21:0/i-20:0); enzyme: Cardiolipin synthase (CRLS1)

Linked pathways:
Glycolysis via Dihydroxyacetone phosphate

Proteins:
Phosphatidate cytidylyltransferase 2 (CDS2, O95674); Cardiolipin synthase (CRLS1, Q9UJA2); CDP-diacylglycerol--glycerol-3-phosphate 3-phosphatidyltransferase, mitochondrial (PGS1, Q32NB8); Glycerol-3-phosphate acyltransferase 1, mitochondrial (GPAM, Q9HCL2); Glycerol-3-phosphate dehydrogenase [NAD(+)], cytoplasmic (GPD1, P21695); Phosphatidylglycerophosphatase and protein-tyrosine phosphatase 1 (PTPMT1, Q8WUK0); 1-acyl-sn-glycerol-3-phosphate acyltransferase epsilon (AGPAT5, Q9NUQ2)

Metabolites:
(9Z,11Z)-Octadecadienoyl-CoA; CDP-DG(i-13:0/18:2(9Z,11Z)); CDP-DG(i-21:0/i-20:0); CL(i-13:0/18:2(9Z,11Z)/i-21:0/i-20:0); Coenzyme A; Cytidine monophosphate; Cytidine triphosphate; Dihydroxyacetone phosphate; Glycerol 3-phosphate; Hydrogen Ion; Isotridecanoyl-CoA; LPA(i-13:0/0:0); NAD; NADH; PA(i-13:0/18:2(9Z,11Z)); PG(i-13:0/18:2(9Z,11Z)); PGP(i-13:0/18:2(9Z,11Z)); Phosphate; Pyrophosphate; Water

Description:
Cardiolipin (CL) is an important component of the inner mitochondrial membrane where it constitutes about 20% of the total lipid composition. It is essential for the optimal function of numerous enzymes that are involved in mitochondrial energy metabolism. (Wikipedia) Cardiolipin biosynthesis occurs mainly in the mitochondria, but there also exists an alternative synthesis route for CDP-diacylglycerol that takes place in the endoplasmic reticulum. This second route may supplement this pathway. All membrane-localized enzymes are coloured dark green in the image. First, dihydroxyacetone phosphate (or glycerone phosphate) from glycolysis is used by the cytosolic enzyme glycerol-3-phosphate dehydrogenase [NAD(+)] to synthesize sn-glycerol 3-phosphate. Second, the mitochondrial outer membrane enzyme glycerol-3-phosphate acyltransferase esterifies an acyl-group to the sn-1 position of sn-glycerol 3-phosphate to form 1-acyl-sn-glycerol 3-phosphate (lysophosphatidic acid or LPA). Third, the enzyme 1-acyl-sn-glycerol-3-phosphate acyltransferase converts LPA into phosphatidic acid (PA or 1,2-diacyl-sn-glycerol 3-phosphate) by esterifying an acyl-group to the sn-2 position of the glycerol backbone. PA is then transferred to the inner mitochondrial membrane to continue cardiolipin synthesis. Fourth, magnesium-dependent phosphatidate cytidylyltransferase catalyzes the conversion of PA into CDP-diacylglycerol. Fifth, CDP-diacylglycerol--glycerol-3-phosphate 3-phosphatidyltransferase synthesizes phosphatidylglycerophosphate (PGP). Sixth, phosphatidylglycerophosphatase and protein-tyrosine phosphatase dephosphorylates PGP to form phosphatidylglycerol (PG). Last, cardiolipin synthase catalyzes the synthesis of cardiolipin by transferring a phosphatidyl group from a second CDP-diacylglycerol to PG. It requires a divalent metal cation cofactor. Newly synthesized cardiolipins undergo remodeling, a process carried out by the enzyme tafazzin. A mutated tafazzin gene disrupts this post-synthetic remodeling and causes Barth syndrome (BTHS), an X-linked human disease (PMID: 16973164). BTHS patients seem to lack acyl specificity and consequently, many potential cardiolipin species can exist (PMID: 16226238).

References:
PMID 16678169, PMID 21173190, PMID 22409430, PMID 18238778, PMID 16460752, PMID 24549054, PMID 7772607, PMID 14702039, PMID 17974005